Cardiolipin Biosynthesis CL(10:0/22:0/22:0/23:0) (SMP0600964)

Organism: Rattus norvegicus
Category: Metabolite Pathway / Metabolic
Propagated by homology from SMP0179103

Summary:
Cardiolipin (CL) is an important component of the inner mitochondrial membrane where it constitutes about 20% of the total lipid composition. It is essential for the optimal function of numerous enzymes that are involved in mitochondrial energy metabolism (Wikipedia). Cardiolipin biosynthesis occurs mainly in the mitochondria, but there also exists an alternative synthesis route for CDP-diacylglycerol that takes place in the endoplasmic reticulum. This second route may supplement this pathway. All membrane-localized enzymes are coloured dark green in the image. First, dihydroxyacetone phosphate (or glycerone phosphate) from glycolysis is used by the cytosolic enzyme glycerol-3-phosphate dehydrogenase [NAD(+)] to synthesize sn-glycerol 3-phosphate. Second, the mitochondrial outer membrane enzyme glycerol-3-phosphate acyltransferase esterifies an acyl-group to the sn-1 position of sn-glycerol 3-phosphate to form 1-acyl-sn-glycerol 3-phosphate (lysophosphatidic acid or LPA). Third, the enzyme 1-acyl-sn-glycerol-3-phosphate acyltransferase converts LPA into phosphatidic acid (PA or 1,2-diacyl-sn-glycerol 3-phosphate) by esterifying an acyl-group to the sn-2 position of the glycerol backbone. PA is then transferred to the inner mitochondrial membrane to continue cardiolipin synthesis. Fourth, magnesium-dependent phosphatidate cytidylyltransferase catalyzes the conversion of PA into CDP-diacylglycerol. Fifth, CDP-diacylglycerol--glycerol-3-phosphate 3-phosphatidyltransferase synthesizes phosphatidylglycerophosphate (PGP). Sixth, phosphatidylglycerophosphatase and protein-tyrosine phosphatase dephosphorylates PGP to form phosphatidylglycerol (PG). Last, cardiolipin synthase catalyzes the synthesis of cardiolipin by transferring a phosphatidyl group from a second CDP-diacylglycerol to PG. It requires a divalent metal cation cofactor.

References:
PMID 15057822, PMID 22673903, PMID 15489334, PMID 15632090